Pathway: Sulfur cycle - Francisella adeliensis
KEGG pathway fad01320
Organism: Francisella adeliensis (Prokaryotes > Bacteria > other Gammaproteobacteria > Francisella)
Genes are placed on KEGG's reference pathway by orthology. The organism may not use every step.
Class: Pathway map

Sulfur is one of the six most common chemical elements CHNOPS that constitute living organisms. This map shows a biogeochemical cycle of sulfur compounds and how different microorganisms are responsible for chemical transformations under different environments including atmospheric, hydrospheric and lithospheric environments. Details of chemical reactions and responsible enzymes are shown in map00920 for Sulfur metabolism. Here chemical transformations are represented by KEGG modules, including sulfur reduction from elemental sulfur to hydrogen sulfide by sulfur-reducing bacteria and archaea, sulfide oxidation from hydrogen sulfide to elemental sulfur by sulfur-oxidizing phototrophs, sulfur oxidataion from thiosulfate to sulfate by sulfur-oxidizing chemotrophs, dissimilatory sulfate reduction by sulfate-reducing bacteria and archaea, and assimilatory sulfate reduction by both prokaryotes and eukaryotes excluding animals.

## Reactions
  Hydrogen sulfide => L-Cysteine. O-Acetyl-L-serine + Hydrogen sulfide <=> L-Cysteine + Acetate (R00897, EC 2.5.1.47). Catalysed by cysteine synthase: cysK (CDH04_03950).

## Modules complete in this genome
  Cysteine biosynthesis, serine => cysteine (M00021)
